A KEGG organism pathway
Organism: Nakamurella multipartita (Prokaryotes > Bacteria > Actinomycetota > Nakamurella) (part 2 of 2)
The steps and any description are KEGG's general ones. This genome's genes are matched to them by orthology.

Reaction sequence 14 (genes listed for only part of it):
Step 2: 2,5-Diamino-6-(5-phospho-D-ribosylamino)pyrimidin-4(3H)-one => Dihydroneopterin phosphate. Reaction R11072. No gene is listed for this step.
Step 3: Dihydroneopterin phosphate => 7,8-Dihydroneopterin. Reaction R04621. No gene is listed for this step.
Step 4: 7,8-Dihydroneopterin => 6-(Hydroxymethyl)-7,8-dihydropterin. 7,8-Dihydroneopterin <=> Glycolaldehyde + 6-(Hydroxymethyl)-7,8-dihydropterin (R03504, EC 4.1.2.25). Catalysed by 7,8-dihydroneopterin aldolase/epimerase/oxygenase: Namu_0851.
Step 5: 6-(Hydroxymethyl)-7,8-dihydropterin => 6-Hydroxymethyl-7,8-dihydropterin diphosphate. ATP + 6-(Hydroxymethyl)-7,8-dihydropterin <=> AMP + 6-Hydroxymethyl-7,8-dihydropterin diphosphate (R03503, EC 2.7.6.3). Catalysed by 2-amino-4-hydroxy-6-hydroxymethyldihydropteridine diphosphokinase: Namu_0852.
Step 6: From the product of step 4: 6-(Hydroxymethyl)-7,8-dihydropterin => Dihydropteroate. 6-(Hydroxymethyl)-7,8-dihydropterin + 4-Aminobenzoate <=> Dihydropteroate + H2O (R03066, EC 2.5.1.15). Catalysed by dihydropteroate synthase: Namu_0850.
Step 7: From the product of step 5: 6-Hydroxymethyl-7,8-dihydropterin diphosphate => Dihydropteroate. 6-Hydroxymethyl-7,8-dihydropterin diphosphate + 4-Aminobenzoate <=> Diphosphate + Dihydropteroate (R03067, EC 2.5.1.15). Catalysed by dihydropteroate synthase: Namu_0850.
Step 8: Dihydropteroate => Dihydrofolate. ATP + Dihydropteroate + L-Glutamate <=> ADP + Orthophosphate + Dihydrofolate (R02237, EC 6.3.2.12, 6.3.2.17). Catalysed by dihydrofolate synthase / folylpolyglutamate synthase: Namu_1496.
Step 9: Dihydrofolate <=> Tetrahydrofolate. Tetrahydrofolate + NAD+ <=> Dihydrofolate + NADH + H+ (R00936, EC 1.5.1.3). Catalysed by dihydrofolate reductase: Namu_2811. Alternatively: Tetrahydrofolate + NADP+ <=> Dihydrofolate + NADPH + H+ (R00939, EC 1.5.1.3). Catalysed by dihydrofolate reductase: Namu_2811.

Reaction sequence 15:
Step 1: L-Glutamine => Carbamoyl phosphate. 2 ATP + L-Glutamine + HCO3- + H2O <=> 2 ADP + Orthophosphate + L-Glutamate + Carbamoyl phosphate (R00575, EC 6.3.5.5). Catalysed by carbamoyl-phosphate synthase large subunit: Namu_4275, Namu_5257; carbamoyl-phosphate synthase small subunit: Namu_4276.
Step 2: Carbamoyl phosphate => N-Carbamoyl-L-aspartate. Carbamoyl phosphate + L-Aspartate <=> Orthophosphate + N-Carbamoyl-L-aspartate (R01397, EC 2.1.3.2). Catalysed by aspartate carbamoyltransferase catalytic subunit: Namu_4279.
Step 3: N-Carbamoyl-L-aspartate => (S)-Dihydroorotate. (S)-Dihydroorotate + H2O <=> N-Carbamoyl-L-aspartate (R01993, EC 3.5.2.3). Catalysed by dihydroorotase: Namu_4278.
Step 4: (S)-Dihydroorotate => Orotate. (S)-Dihydroorotate + Quinone <=> Orotate + Hydroquinone (R01868, EC 1.3.5.2). Catalysed by dihydroorotate dehydrogenase: Namu_4274.
Step 5: Orotate + 5-Phospho-alpha-D-ribose 1-diphosphate => Orotidine 5'-phosphate. Orotidine 5'-phosphate + Diphosphate <=> Orotate + 5-Phospho-alpha-D-ribose 1-diphosphate (R01870, EC 2.4.2.10). Catalysed by orotate phosphoribosyltransferase: Namu_5160.
Step 6: Orotidine 5'-phosphate => UMP. Orotidine 5'-phosphate <=> UMP + CO2 (R00965, EC 4.1.1.23). Catalysed by orotidine-5'-phosphate decarboxylase: Namu_4272.

Reaction sequence 16 (genes listed for only part of it):
Step 1: L-Tryptophan => L-Formylkynurenine. L-Tryptophan + Oxygen <=> L-Formylkynurenine (R00678, EC 1.13.11.11). Catalysed by tryptophan 2,3-dioxygenase: Namu_0590.
Step 2: L-Formylkynurenine => L-Kynurenine. Reaction R01959. No gene is listed for this step.
Step 3: L-Kynurenine => 3-Hydroxy-L-kynurenine. Reaction R01960. No gene is listed for this step.
Step 4: 3-Hydroxy-L-kynurenine => 3-Hydroxyanthranilate. 3-Hydroxy-L-kynurenine + H2O <=> 3-Hydroxyanthranilate + L-Alanine (R02668, EC 3.7.1.3). Catalysed by kynureninase: Namu_0589.
Step 5: 3-Hydroxyanthranilate => 2-Amino-3-carboxymuconate semialdehyde. Reaction R02665. No gene is listed for this step.
Step 6: 2-Amino-3-carboxymuconate semialdehyde => Quinolinate. Quinolinate + H2O <=> 2-Amino-3-carboxymuconate semialdehyde (R04293). Non-enzymatic.
Step 7: Quinolinate => Nicotinate D-ribonucleotide. Reaction R03348 (Namu_3164), as in step 3 of reaction sequence 3.
Step 8: Nicotinate D-ribonucleotide => Deamino-NAD+. Reaction R03005 (Namu_1508), as in step 4 of reaction sequence 3.
Step 9: Deamino-NAD+ => NAD+. Reaction R00189 (Namu_4477), as in step 5 of reaction sequence 3. Alternatively: Reaction R00257 (Namu_0483), as in step 5 of reaction sequence 3.

Reaction sequence 17 (genes listed for only part of it):
Step 1: Sulfur-carrier protein => Adenylyl-[sulfur-carrier protein]. Reaction R07459. No gene is listed for this step.
Step 2: Adenylyl-[sulfur-carrier protein] => Thiocarboxy-[sulfur-carrier protein]. Reaction R07461. No gene is listed for this step.
Step 3: New starting compound: Glycine => Iminoglycine. Glycine + Oxygen <=> Iminoglycine + Hydrogen peroxide (R07463, EC 1.4.3.19). Catalysed by glycine oxidase: Namu_4885.
Step 4: 1-Deoxy-D-xylulose 5-phosphate + Iminoglycine + Thiocarboxy-[sulfur-carrier protein] => 2-[(2R,5Z)-2-Carboxy-4-methylthiazol-5(2H)-ylidene]ethyl phosphate. 1-Deoxy-D-xylulose 5-phosphate + Iminoglycine + Thiocarboxy-[sulfur-carrier protein] <=> 2-[(2R,5Z)-2-Carboxy-4-methylthiazol-5(2H)-ylidene]ethyl phosphate + Sulfur-carrier protein + 2 H2O (R10247, EC 2.8.1.10). Catalysed by thiazole synthase: Namu_4883.
Step 5: 2-[(2R,5Z)-2-Carboxy-4-methylthiazol-5(2H)-ylidene]ethyl phosphate => 2-(2-Carboxy-4-methylthiazol-5-yl)ethyl phosphate. Reaction R09977. No gene is listed for this step.
Step 6: New starting compound: Aminoimidazole ribotide => 4-Amino-2-methyl-5-(phosphooxymethyl)pyrimidine. Reaction R03472. No gene is listed for this step.
Step 7: 4-Amino-2-methyl-5-(phosphooxymethyl)pyrimidine => 4-Amino-5-hydroxymethyl-2-methylpyrimidine diphosphate. ATP + 4-Amino-2-methyl-5-(phosphooxymethyl)pyrimidine <=> ADP + 4-Amino-5-hydroxymethyl-2-methylpyrimidine diphosphate (R04509, EC 2.7.4.7). Catalysed by hydroxymethylpyrimidine/phosphomethylpyrimidine kinase: Namu_1288.
Step 8: 4-Amino-5-hydroxymethyl-2-methylpyrimidine diphosphate + 2-(2-Carboxy-4-methylthiazol-5-yl)ethyl phosphate => Thiamin monophosphate. 4-Amino-5-hydroxymethyl-2-methylpyrimidine diphosphate + 2-(2-Carboxy-4-methylthiazol-5-yl)ethyl phosphate <=> Thiamin monophosphate + Diphosphate + CO2 (R10712, EC 2.5.1.3). Catalysed by thiamine-phosphate pyrophosphorylase: Namu_4886, Namu_5185.
Step 9: Thiamin monophosphate => Thiamin diphosphate. ATP + Thiamin monophosphate <=> ADP + Thiamin diphosphate (R00617, EC 2.7.4.16). Catalysed by thiamine-monophosphate kinase: Namu_1488.

Reaction sequence 18 (genes listed for only part of it):
Step 1: GTP => (8S)-3',8-Cyclo-7,8-dihydroguanosine 5'-triphosphate. GTP + S-Adenosyl-L-methionine + Reduced acceptor <=> (8S)-3',8-Cyclo-7,8-dihydroguanosine 5'-triphosphate + 5'-Deoxyadenosine + L-Methionine + Acceptor (R09394, EC 4.1.99.22). Catalysed by GTP 3',8-cyclase: Namu_4751.
Step 2: (8S)-3',8-Cyclo-7,8-dihydroguanosine 5'-triphosphate => Precursor Z. (8S)-3',8-Cyclo-7,8-dihydroguanosine 5'-triphosphate + H2O <=> Precursor Z + Diphosphate (R11372, EC 4.6.1.17). Catalysed by cyclic pyranopterin monophosphate synthase: Namu_4766.
Step 3: Precursor Z => Molybdopterin. Precursor Z + 2 Thiocarboxy-[sulfur-carrier protein] <=> Molybdopterin + 2 Sulfur-carrier protein (R09395, EC 2.8.1.12). Catalysed by molybdopterin synthase catalytic subunit: Namu_4763.
Step 4: Molybdopterin => Adenylated molybdopterin. Reaction R09726. No gene is listed for this step.
Step 5: Adenylated molybdopterin => Molybdoenzyme molybdenum cofactor. Adenylated molybdopterin + Molybdate <=> Molybdoenzyme molybdenum cofactor + AMP + H2O (R09735, EC 2.10.1.1). Catalysed by molybdopterin molybdotransferase: Namu_4643, Namu_4830.

Reaction sequence 19 (genes listed for only part of it):
Step 1: Tetrahydrofolate => 5,10-Methylenetetrahydrofolate. 5,10-Methylenetetrahydrofolate + Glycine + H2O <=> Tetrahydrofolate + L-Serine (R00945, EC 2.1.2.1). Catalysed by glycine hydroxymethyltransferase: Namu_0657.
Step 2: 5,10-Methylenetetrahydrofolate <=> 5,10-Methenyltetrahydrofolate. 5,10-Methylenetetrahydrofolate + NADP+ <=> 5,10-Methenyltetrahydrofolate + NADPH (R01220, EC 1.5.1.5). Catalysed by methylenetetrahydrofolate dehydrogenase (NADP+) / methenyltetrahydrofolate cyclohydrolase: Namu_1278.
Step 3: 5,10-Methenyltetrahydrofolate <=> 10-Formyltetrahydrofolate. 5,10-Methenyltetrahydrofolate + H2O <=> 10-Formyltetrahydrofolate + H+ (R01655, EC 3.5.4.9). Catalysed by methylenetetrahydrofolate dehydrogenase (NADP+) / methenyltetrahydrofolate cyclohydrolase: Namu_1278.
Step 4: 10-Formyltetrahydrofolate => Tetrahydrofolate. Reaction R00943. No gene is listed for this step.

Further reactions:
- Cobalt-sirohydrochlorin => Cobalt-factor III. Cobalt-sirohydrochlorin + S-Adenosyl-L-methionine <=> Cobalt-factor III + S-Adenosyl-L-homocysteine (R05808, EC 2.1.1.151). Catalysed by precorrin-2 C20-methyltransferase / precorrin-3B C17-methyltransferase: Namu_0153.
- Cobalt-precorrin 4 => Cobalt-precorrin 5A. Cobalt-precorrin 4 + S-Adenosyl-L-methionine <=> Cobalt-precorrin 5A + S-Adenosyl-L-homocysteine (R05810, EC 2.1.1.271). Catalysed by precorrin-4/cobalt-precorrin-4 C11-methyltransferase: Namu_0157.
- Cobalt-precorrin 6 => Cobalt-dihydro-precorrin 6. Cobalt-precorrin 6 + NADH + H+ <=> Cobalt-dihydro-precorrin 6 + NAD+ (R05812, EC 1.3.1.106). Catalysed by precorrin-6A/cobalt-precorrin-6A reductase: Namu_0176.
- Cobalt-dihydro-precorrin 6 => Cobalt-precorrin 7. Cobalt-dihydro-precorrin 6 + S-Adenosyl-L-methionine <=> Cobalt-precorrin 7 + S-Adenosyl-L-homocysteine + CO2 (R07774, EC 2.1.1.196). Catalysed by precorrin-6B C5,15-methyltransferase / cobalt-precorrin-6B C5,C15-methyltransferase: Namu_0158.
- Cobalt-precorrin 7 => Cobalt-precorrin 8. Cobalt-precorrin 7 + S-Adenosyl-L-methionine <=> Cobalt-precorrin 8 + S-Adenosyl-L-homocysteine (R07775, EC 2.1.1.289). Catalysed by precorrin-6B C5,15-methyltransferase / cobalt-precorrin-6B C5,C15-methyltransferase: Namu_0158.
- Cobalt-precorrin 8 <=> Cobyrinate (R05814, EC 5.4.99.60). Catalysed by precorrin-8X/cobalt-precorrin-8 methylmutase: Namu_0152.
- Cobyrinate => Cob(II)yrinate a,c diamide. Cobyrinate + 2 L-Glutamine + 2 ATP + 2 H2O <=> Cob(II)yrinate a,c diamide + 2 L-Glutamate + 2 ADP + 2 Orthophosphate (R05815, EC 6.3.5.11). Catalysed by cobyrinic acid a,c-diamide synthase: Namu_0161.
- Malonyl-[acp] methyl ester => 3-Ketoglutaryl-[acp] methyl ester. Malonyl-[acp] methyl ester + Malonyl-[acyl-carrier protein] <=> 3-Ketoglutaryl-[acp] methyl ester + CO2 + Acyl-carrier protein (R10115, EC 2.3.1.179). Catalysed by 3-oxoacyl-[acyl-carrier-protein] synthase II: Namu_2038.
- 3-Ketoglutaryl-[acp] methyl ester => 3-Hydroxyglutaryl-[acp] methyl ester. 3-Ketoglutaryl-[acp] methyl ester + NADPH + H+ <=> 3-Hydroxyglutaryl-[acp] methyl ester + NADP+ (R10116, EC 1.1.1.100). Catalysed by 3-oxoacyl-[acyl-carrier protein] reductase: Namu_3844, Namu_4721, Namu_4724.
- Glutaryl-[acp] methyl ester => 3-Ketopimeloyl-[acp] methyl ester. Glutaryl-[acp] methyl ester + Malonyl-[acyl-carrier protein] <=> 3-Ketopimeloyl-[acp] methyl ester + CO2 + Acyl-carrier protein (R10119, EC 2.3.1.179). Catalysed by 3-oxoacyl-[acyl-carrier-protein] synthase II: Namu_2038.
- 3-Ketopimeloyl-[acp] methyl ester => 3-Hydroxypimeloyl-[acp] methyl ester. 3-Ketopimeloyl-[acp] methyl ester + NADPH + H+ <=> 3-Hydroxypimeloyl-[acp] methyl ester + NADP+ (R10120, EC 1.1.1.100). Catalysed by 3-oxoacyl-[acyl-carrier protein] reductase: Namu_3844, Namu_4721, Namu_4724.
- 2-Methoxy-6-all-trans-polyprenyl-1,4-benzoquinol => 5-Methoxy-2-methyl-3-(all-trans-polyprenyl)benzene-1,4-diol. S-Adenosyl-L-methionine + 2-Methoxy-6-all-trans-polyprenyl-1,4-benzoquinol <=> S-Adenosyl-L-homocysteine + 5-Methoxy-2-methyl-3-(all-trans-polyprenyl)benzene-1,4-diol (R09737, EC 2.1.1.201). Catalysed by demethylmenaquinone methyltransferase / 2-methoxy-6-polyprenyl-1,4-benzoquinol methylase: Namu_0972.
- D-Fructose 6-phosphate => D-Mannose 6-phosphate. D-Mannose 6-phosphate <=> D-Fructose 6-phosphate (R00772, EC 5.3.1.8). Catalysed by mannose-6-phosphate isomerase: Namu_2253, Namu_4165.
- D-Mannose 1-phosphate => GDP-mannose. GTP + D-Mannose 1-phosphate <=> Diphosphate + GDP-mannose (R00885, EC 2.7.7.13). Catalysed by mannose-1-phosphate guanylyltransferase: Namu_4179.
- D-Glucose 1-phosphate => UDP-glucose. UTP + D-Glucose 1-phosphate <=> Diphosphate + UDP-glucose (R00289, EC 2.7.7.9). Catalysed by UTP--glucose-1-phosphate uridylyltransferase: Namu_1767, Namu_4019.
- UDP-glucose => UDP-glucuronate. UDP-glucose + H2O + 2 NAD+ <=> UDP-glucuronate + 2 NADH + 2 H+ (R00286, EC 1.1.1.22). Catalysed by UDPglucose 6-dehydrogenase: Namu_4461.
- 2-Oxo-3-hydroxy-4-phosphobutanoate <=> O-Phospho-4-hydroxy-L-threonine. O-Phospho-4-hydroxy-L-threonine + 2-Oxoglutarate <=> 2-Oxo-3-hydroxy-4-phosphobutanoate + L-Glutamate (R05085, EC 2.6.1.52). Catalysed by phosphoserine aminotransferase: Namu_4709.
- Pyridoxine phosphate => Pyridoxal phosphate. Pyridoxine phosphate + Oxygen <=> Hydrogen peroxide + Pyridoxal phosphate (R00278, EC 1.4.3.5). Catalysed by pyridoxamine 5'-phosphate oxidase: Namu_4707.
- (2S)-2-Phospholactate => (2S)-Lactyl-2-diphospho-5'-guanosine. (2S)-2-Phospholactate + GTP <=> (2S)-Lactyl-2-diphospho-5'-guanosine + Diphosphate (R09397, EC 2.7.7.68). Catalysed by 2-phospho-L-lactate/phosphoenolpyruvate guanylyltransferase: Namu_3538.
- (2S)-Lactyl-2-diphospho-5'-guanosine + 7,8-Didemethyl-8-hydroxy-5-deazariboflavin => Coenzyme F420-0. 7,8-Didemethyl-8-hydroxy-5-deazariboflavin + (2S)-Lactyl-2-diphospho-5'-guanosine <=> Coenzyme F420-0 + GMP (R09398, EC 2.7.8.28). Catalysed by LPPG:FO 2-phospho-L-lactate transferase: Namu_4175.
- 6-Amino-6-deoxyfutalosine => Futalosine. 6-Amino-6-deoxyfutalosine + H2O <=> Futalosine + Ammonia (R10695, EC 3.5.4.40). Catalysed by aminodeoxyfutalosine deaminase: Namu_4607.
- (2R)-O-Phospho-3-sulfolactate => (2R)-3-Sulfolactate. (2R)-O-Phospho-3-sulfolactate + H2O <=> (2R)-3-Sulfolactate + Orthophosphate (R05789, EC 3.1.3.71). Catalysed by 2-phosphosulfolactate phosphatase: Namu_4640.
- 3-Aminopropanal => beta-Alanine. 3-Aminopropanal + NAD+ + H2O <=> beta-Alanine + NADH + H+ (R00904, EC 1.2.1.3). Catalysed by aldehyde dehydrogenase (NAD+): Namu_1348, Namu_4544.
- L-Glutamate => gamma-L-Glutamyl-L-cysteine. ATP + L-Glutamate + L-Cysteine <=> ADP + Orthophosphate + gamma-L-Glutamyl-L-cysteine (R00894, EC 6.3.2.2). Catalysed by glutamate---cysteine ligase: Namu_1082.
- D-Ribose 5-phosphate + D-Glyceraldehyde 3-phosphate + L-Glutamine => Pyridoxal phosphate. D-Ribose 5-phosphate + D-Glyceraldehyde 3-phosphate + L-Glutamine <=> Pyridoxal phosphate + L-Glutamate + 3 H2O + Orthophosphate (R10089, EC 4.3.3.6). Catalysed by pyridoxal 5'-phosphate synthase pdxS subunit: Namu_3415; pyridoxal 5'-phosphate synthase pdxT subunit: Namu_3399.
- Chorismate => 4-Amino-4-deoxychorismate. Chorismate + L-Glutamine <=> 4-Amino-4-deoxychorismate + L-Glutamate (R01716, EC 2.6.1.85). Catalysed by para-aminobenzoate synthetase component II: Namu_0075; para-aminobenzoate synthetase component I: Namu_3622, Namu_4017.
- 4-Amino-4-deoxychorismate => 4-Aminobenzoate. 4-Amino-4-deoxychorismate <=> 4-Aminobenzoate + Pyruvate (R05553, EC 4.1.3.38). Catalysed by 4-amino-4-deoxychorismate lyase: Namu_5028.
- Phylloquinone => Phylloquinol. Phylloquinone + NADH + H+ <=> Phylloquinol + NAD+ (R03816, EC 1.6.5.2). Catalysed by NAD(P)H dehydrogenase (quinone): Namu_4578, Namu_4664.
- Heme => Heme O. Heme + H2O + trans,trans-Farnesyl diphosphate <=> Heme O + Diphosphate (R07411, EC 2.5.1.141). Catalysed by heme o synthase: Namu_2263.
- Heme O => Heme A. Heme O + H2O + 2 Acceptor <=> Heme A + 2 Reduced acceptor (R07412, EC 1.17.99.9). Catalysed by heme a synthase: Namu_2268.
- GTP => 7,8-Dihydroneopterin 3'-triphosphate. GTP + H2O <=> 7,8-Dihydroneopterin 3'-triphosphate + Formate (R00424, EC 3.5.4.16). Catalysed by GTP cyclohydrolase IA: Namu_0849, Namu_3643.
- 4-Methyl-5-(2-phosphooxyethyl)thiazole + 4-Amino-5-hydroxymethyl-2-methylpyrimidine diphosphate => Thiamin monophosphate. 4-Amino-5-hydroxymethyl-2-methylpyrimidine diphosphate + 4-Methyl-5-(2-phosphooxyethyl)thiazole <=> Diphosphate + Thiamin monophosphate (R03223, EC 2.5.1.3). Catalysed by thiamine-phosphate pyrophosphorylase: Namu_4886, Namu_5185.
- Menaquinone => Menaquinol. Menaquinone + H+ + NADH <=> Menaquinol + NAD+ (R02964, EC 1.6.5.2). Catalysed by NAD(P)H dehydrogenase (quinone): Namu_4578, Namu_4664.
- NAD+ => NADP+. ATP + NAD+ <=> ADP + NADP+ (R00104, EC 2.7.1.23). Catalysed by NAD+ kinase: Namu_4073.
- Dihydrofolate <=> Folate. Dihydrofolate + NAD+ <=> Folate + NADH + H+ (R02235, EC 1.5.1.3). Catalysed by dihydrofolate reductase: Namu_2811.
- Folate => Tetrahydrofolate. Tetrahydrofolate + 2 NAD+ <=> Folate + 2 NADH + 2 H+ (R00937, EC 1.5.1.3). Catalysed by dihydrofolate reductase: Namu_2811.
- Tetrahydrofolate <=> THF-L-glutamate. ATP + Tetrahydrofolate + L-Glutamate <=> ADP + Orthophosphate + THF-L-glutamate (R00942, EC 6.3.2.17). Catalysed by dihydrofolate synthase / folylpolyglutamate synthase: Namu_1496.
- Folate => Tetrahydrofolate. Tetrahydrofolate + 2 NADP+ <=> Folate + 2 NADPH + 2 H+ (R00940, EC 1.5.1.3). Catalysed by dihydrofolate reductase: Namu_2811.
- Dihydrofolate <=> Folate. Dihydrofolate + NADP+ <=> Folate + NADPH + H+ (R02236, EC 1.5.1.3). Catalysed by dihydrofolate reductase: Namu_2811.
- 4-Amino-5-hydroxymethyl-2-methylpyrimidine => 4-Amino-2-methyl-5-(phosphooxymethyl)pyrimidine. ATP + 4-Amino-5-hydroxymethyl-2-methylpyrimidine <=> ADP + 4-Amino-2-methyl-5-(phosphooxymethyl)pyrimidine (R03471, EC 2.7.1.49). Catalysed by hydroxymethylpyrimidine/phosphomethylpyrimidine kinase: Namu_1288.
- 5-(2-Hydroxyethyl)-4-methylthiazole => 4-Methyl-5-(2-phosphooxyethyl)thiazole. ATP + 5-(2-Hydroxyethyl)-4-methylthiazole <=> ADP + 4-Methyl-5-(2-phosphooxyethyl)thiazole (R04448, EC 2.7.1.50). Catalysed by hydroxyethylthiazole kinase: Namu_5186.
- Enzyme N6-(dihydrolipoyl)lysine <=> Enzyme N6-(lipoyl)lysine. Enzyme N6-(dihydrolipoyl)lysine + NAD+ <=> Enzyme N6-(lipoyl)lysine + NADH + H+ (R07618, EC 1.8.1.4). Catalysed by dihydrolipoyl dehydrogenase: Namu_1865, Namu_4108.
- Pyridoxal <=> Pyridoxal phosphate. ATP + Pyridoxal <=> ADP + Pyridoxal phosphate (R00174, EC 2.7.1.35). Catalysed by pyridoxine kinase: Namu_5353.
- L-Methionine => S-Adenosyl-L-methionine. Orthophosphate + Diphosphate + S-Adenosyl-L-methionine <=> ATP + L-Methionine + H2O (R00177, EC 2.5.1.6). Catalysed by S-adenosylmethionine synthetase: Namu_4159.
- Nicotinamide => Nicotinate. Nicotinamide + H2O <=> Nicotinate + Ammonia (R01268, EC 3.5.1.19). Catalysed by nicotinamidase/pyrazinamidase: Namu_1692.
- Nicotinate => Nicotinate D-ribonucleotide. Nicotinate D-ribonucleotide + Diphosphate + ADP + Orthophosphate <=> Nicotinate + 5-Phospho-alpha-D-ribose 1-diphosphate + ATP + H2O + H+ (R01724, EC 6.3.4.21). Catalysed by nicotinate phosphoribosyltransferase: Namu_1693.
- Cob(I)alamin => Cobamide coenzyme. ATP + Cob(I)alamin <=> Triphosphate + Cobamide coenzyme (R01492, EC 2.5.1.17). Catalysed by cob(I)alamin adenosyltransferase: Namu_2130; cob(I)alamin adenosyltransferase: Namu_0160.
- Pyridoxine <=> Pyridoxine phosphate. ATP + Pyridoxine <=> ADP + Pyridoxine phosphate (R01909, EC 2.7.1.35). Catalysed by pyridoxine kinase: Namu_5353.
- 3-(4-Hydroxyphenyl)pyruvate => Homogentisate. 3-(4-Hydroxyphenyl)pyruvate + Oxygen <=> Homogentisate + CO2 (R02521, EC 1.13.11.27). Catalysed by 4-hydroxyphenylpyruvate dioxygenase: Namu_0528.
- L-Cysteine => [Enzyme]-S-sulfanylcysteine. [Enzyme]-cysteine + L-Cysteine <=> [Enzyme]-S-sulfanylcysteine + L-Alanine (R07460, EC 2.8.1.7). Catalysed by cysteine desulfurase: Namu_1443.
- 7,8-Dihydrobiopterin => Tetrahydrobiopterin. Tetrahydrobiopterin + NADP+ <=> 7,8-Dihydrobiopterin + NADPH + H+ (R11765, EC 1.5.1.3). Catalysed by dihydrofolate reductase: Namu_2811.
- THF-polyglutamate <=> THF-polyglutamate. ATP + THF-polyglutamate(n) + L-Glutamate <=> ADP + Orthophosphate + THF-polyglutamate(n+1) (R04241, EC 6.3.2.17). Catalysed by dihydrofolate synthase / folylpolyglutamate synthase: Namu_1496.

The pathway described above: Biosynthesis of cofactors - Nakamurella multipartita
KEGG pathway nml01240

Modules complete in this genome:
- Adenine ribonucleotide biosynthesis, IMP => ADP,ATP (M00049)
- Pyrimidine ribonucleotide biosynthesis, UMP => UDP/UTP,CDP/CTP (M00052)
- NAD biosynthesis, aspartate => quinolinate => NAD (M00115)
- Pantothenate biosynthesis, valine/L-aspartate => pantothenate (M00119)
- Coenzyme A biosynthesis, pantothenate => CoA (M00120)
- Cobalamin biosynthesis, cobyrinate a,c-diamide => cobalamin (M00122)
- Siroheme biosynthesis, glutamyl-tRNA => siroheme (M00846)
- Lipoic acid biosynthesis, plants and bacteria, octanoyl-ACP => dihydrolipoyl-E2/H (M00881)
- Pyridoxal phosphate biosynthesis, R5P + glyceraldehyde-3P + glutamine => pyridoxal-P (M00916)
